Pathway: Degradation of aromatic compounds - Thermaerobacter marianensis
KEGG pathway tmr01220
Organism: Thermaerobacter marianensis (Prokaryotes > Bacteria > Clostridia > Thermaerobacter)
Derived from the reference map by orthology, which does not show that the pathway is active here.
Class: Pathway map

## Catechol meta-cleavage, catechol => acetyl-CoA / 4-methylcatechol => propanoyl-CoA (module M00569, partly present)
(1) Catechol => 2-Hydroxymuconate semialdehyde. Catechol + Oxygen <=> 2-Hydroxymuconate semialdehyde (R00816, EC 1.13.11.2). Catalysed by catechol 2,3-dioxygenase: Tmar_0386.
(2) 2-Hydroxymuconate semialdehyde => 2-Hydroxymuconate. 2-Hydroxymuconate semialdehyde + NAD+ + H2O <=> 2-Hydroxymuconate + NADH + H+ (R02762, EC 1.2.1.85). Catalysed by aminomuconate-semialdehyde/2-hydroxymuconate-6-semialdehyde dehydrogenase: Tmar_1783.
(3) 2-Hydroxymuconate <=> gamma-Oxalocrotonate (R03966, EC 5.3.2.6). Catalysed by 4-oxalocrotonate tautomerase: Tmar_1785.
(4) gamma-Oxalocrotonate => 2-Hydroxy-2,4-pentadienoate. Reaction R02602. No gene is listed for this step.
(5) 2-Hydroxy-2,4-pentadienoate => 4-Hydroxy-2-oxopentanoate. 2-Hydroxy-2,4-pentadienoate + H2O <=> 4-Hydroxy-2-oxopentanoate (R02601, EC 4.2.1.80). Catalysed by 2-keto-4-pentenoate hydratase: Tmar_1784.
(6) 4-Hydroxy-2-oxopentanoate => Pyruvate + Acetaldehyde. Acetaldehyde + Pyruvate <=> 4-Hydroxy-2-oxopentanoate (R00750, EC 4.1.3.39). Catalysed by 4-hydroxy 2-oxovalerate aldolase: Tmar_1781.
(7) Acetaldehyde => Acetyl-CoA. Acetaldehyde + CoA + NAD+ <=> Acetyl-CoA + NADH + H+ (R00228, EC 1.2.1.10). Catalysed by acetaldehyde dehydrogenase: Tmar_1780.
(8) New starting compound: 4-Methylcatechol => 2-Hydroxy-5-methyl-cis,cis-muconic semialdehyde. 4-Methylcatechol + Oxygen <=> 2-Hydroxy-5-methyl-cis,cis-muconic semialdehyde (R05295, EC 1.13.11.2). Catalysed by catechol 2,3-dioxygenase: Tmar_0386.
(9) 2-Hydroxy-5-methyl-cis,cis-muconic semialdehyde => 2-Hydroxy-5-methyl-cis,cis-muconate. 2-Hydroxy-5-methyl-cis,cis-muconic semialdehyde + NAD+ + H2O <=> 2-Hydroxy-5-methyl-cis,cis-muconate + NADH + H+ (R05353, EC 1.2.1.85). Catalysed by aminomuconate-semialdehyde/2-hydroxymuconate-6-semialdehyde dehydrogenase: Tmar_1783.
(10) 2-Hydroxy-5-methyl-cis,cis-muconate <=> 2-Oxo-5-methyl-cis-muconate (R05389, EC 5.3.2.6). Catalysed by 4-oxalocrotonate tautomerase: Tmar_1785.
(11) 2-Oxo-5-methyl-cis-muconate => 2-Hydroxy-cis-hex-2,4-dienoate. Reaction R05374. No gene is listed for this step.
(12) 2-Hydroxy-cis-hex-2,4-dienoate => 4-Hydroxy-2-oxohexanoic acid. Reaction R05864. No gene is listed for this step.
(13) 4-Hydroxy-2-oxohexanoic acid => Pyruvate + Propanal. Reaction R05298. No gene is listed for this step.
(14) Propanal => Propanoyl-CoA. Reaction R09097. No gene is listed for this step.

## Homoprotocatechuate degradation, homoprotocatechuate => 2-oxohept-3-enedioate (module M00533, partly present)
(1) 3,4-Dihydroxyphenylacetate => 2-Hydroxy-5-carboxymethylmuconate semialdehyde. Reaction R03303. No gene is listed for this step.
(2) 2-Hydroxy-5-carboxymethylmuconate semialdehyde => 5-Carboxymethyl-2-hydroxymuconate. 2-Hydroxy-5-carboxymethylmuconate semialdehyde + NAD+ + H2O <=> 5-Carboxymethyl-2-hydroxymuconate + NADH + H+ (R04418, EC 1.2.1.60). Catalysed by 5-carboxymethyl-2-hydroxymuconic-semialdehyde dehydrogenase: Tmar_1819.
(3) 5-Carboxymethyl-2-hydroxymuconate => 5-Carboxy-2-oxohept-3-enedioate. Reaction R04379. No gene is listed for this step.
(4) 5-Carboxy-2-oxohept-3-enedioate => 2-Hydroxyhepta-2,4-dienedioate. 5-Carboxy-2-oxohept-3-enedioate <=> 2-Hydroxyhepta-2,4-dienedioate + CO2 (R04380, EC 4.1.1.68). Catalysed by 5-oxopent-3-ene-1,2,5-tricarboxylate decarboxylase / 2-hydroxyhepta-2,4-diene-1,7-dioate isomerase: Tmar_1820.
(5) 2-Hydroxyhepta-2,4-dienedioate => 2-Oxohept-3-enedioate. 2-Oxohept-3-enedioate <=> 2-Hydroxyhepta-2,4-dienedioate (R04134, EC 5.3.3.-). Catalysed by 5-oxopent-3-ene-1,2,5-tricarboxylate decarboxylase / 2-hydroxyhepta-2,4-diene-1,7-dioate isomerase: Tmar_1820.

## Further reactions
trans-Cinnamate => cis-3-(3-Carboxyethenyl)-3,5-cyclohexadiene-1,2-diol. trans-Cinnamate + Oxygen + NADH + H+ <=> cis-3-(3-Carboxyethenyl)-3,5-cyclohexadiene-1,2-diol + NAD+ (R06783, EC 1.14.12.19). Catalysed by 3-phenylpropionate/trans-cinnamate dioxygenase ferredoxin component: Tmar_2043.
2,3-Dihydroxytoluene => 2-Hydroxy-6-keto-2,4-heptadienoate. 2,3-Dihydroxytoluene + Oxygen <=> 2-Hydroxy-6-keto-2,4-heptadienoate (R04089, EC 1.13.11.2). Catalysed by catechol 2,3-dioxygenase: Tmar_0386.
4-Hydroxyphenylacetate => 3,4-Dihydroxyphenylacetate. 4-Hydroxyphenylacetate + Oxygen + NADH + H+ <=> 3,4-Dihydroxyphenylacetate + NAD+ + H2O (R02698, EC 1.14.14.9). Catalysed by 4-hydroxyphenylacetate 3-monooxygenase: Tmar_1818.
3-Vinylcatechol => 2-Hydroxy-6-oxoocta-2,4,7-trienoate. 3-Vinylcatechol + Oxygen <=> 2-Hydroxy-6-oxoocta-2,4,7-trienoate (R05404, EC 1.13.11.2). Catalysed by catechol 2,3-dioxygenase: Tmar_0386.
Phenylpropanoate => cis-3-(Carboxy-ethyl)-3,5-cyclo-hexadiene-1,2-diol. Phenylpropanoate + Oxygen + NADH + H+ <=> cis-3-(Carboxy-ethyl)-3,5-cyclo-hexadiene-1,2-diol + NAD+ (R06782, EC 1.14.12.19). Catalysed by 3-phenylpropionate/trans-cinnamate dioxygenase ferredoxin component: Tmar_2043.
1-Hydroxymethylnaphthalene => 1-Naphthaldehyde. 1-Hydroxymethylnaphthalene + NAD+ <=> 1-Naphthaldehyde + NADH + H+ (R06917, EC 1.1.1.1). Catalysed by alcohol dehydrogenase, propanol-preferring: Tmar_1721, Tmar_2126.
(2-Naphthyl)methanol => 2-Naphthaldehyde. (2-Naphthyl)methanol + NAD+ <=> 2-Naphthaldehyde + NADH + H+ (R06927, EC 1.1.1.1). Catalysed by alcohol dehydrogenase, propanol-preferring: Tmar_1721, Tmar_2126.
